1206745.3 (emmamglass/PATHGENN): Glycerophospholipid metabolism
Organism: Helicobacter cinaedi CCUG 18818 = ATCC BAA-847
18 reactions and 14 genes.
The model file names no subsystems; reactions are grouped by the subsystem or pathway that their identifiers have in BiGG, VMH, KEGG or MetaCyc, so a group may be only a fragment of its pathway.
Gene identifiers with a prefix, such as hcp:HCN_1683, appear to be sequence matches in KEGG and can belong to other species.

- Glycerol-3-phosphate + NAD <=> NADH + H+ + Glycerone-phosphate in the cytosol. 1.1.1.8-RXN (EC 1.1.1.94), encoded by hcp:HCN_1683.
- NADP + Glycerol-3-phosphate <=> NADPH + H+ + Glycerone-phosphate in the cytosol. Glycerol-3-Phosphate Dehydrogenase (Nad(P)+)-(Nadp) (EC 1.1.1.94), encoded by hcp:HCN_1683.
- Phosphatidylglycerophosphate + H2O <=> Phosphatidylglycerol + Phosphate in the cytosol. Phosphatidylglycerophosphate phosphohydrolase (EC 3.1.3.27), encoded by hcb:HCBAA847_1798 or pit:PIN17_A0288.
- 2 Phosphatidylglycerol <=> Cardiolipin + Glycerol in the cytosol. cardiolipin synthase (EC 2.7.8.-), encoded by elt:FGE20_02105.
- Phosphatidylethanolamine + S-Adenosyl-L-methionine <=> Phosphatidyl-N-methylethanolamine + S-Adenosyl-homocysteine + H+ in the cytosol. S-Adenosyl-L-methionine:phosphatidylethanolamine N-methyltransferase (EC 2.1.1.17), encoded by boo:E2K80_11675.
- Phosphatidyl-N-dimethylethanolamine + S-Adenosyl-L-methionine <=> Lecithin + S-Adenosyl-homocysteine + H+ in the cytosol. S-Adenosyl-L-Methionine:Phosphatidyl-N-Dimethylethanolamine N-Methyltransferase (EC 2.1.1.71), encoded by boo:E2K80_11675.
- S-Adenosyl-L-methionine + Phosphatidyl-N-methylethanolamine <=> S-Adenosyl-homocysteine + H+ + Phosphatidyl-N-dimethylethanolamine in the cytosol. Phosphatidyl-N-Methylethanolamine N-Methyltransferase (EC 2.1.1.71), encoded by boo:E2K80_11675.
- H2O + Lecithin <=> 2-Lysolecithin + Fatty acid + H+ in the cytosol. Phosphatidylcholine 2-acylhydrolase (EC 3.1.1.4), encoded by hbl:XJ32_07440 or hcp:HCN_1709.
- H2O + Lecithin <=> 3-Lysolecithin + H+ + Fatty acid in the cytosol. Phosphatidylcholine 1-acylhydrolase (EC 3.1.1.32), encoded by hbl:XJ32_07440 or hcp:HCN_1709.
- H2O + Lecithin <=> Choline + H+ + 1,2-diacyl-sn-glycerol 3-phosphate in the cytosol. Phosphatidylcholine phosphatidohydrolase (EC 3.1.4.4), encoded by fsi:Flexsi_0525 or hmr:Hipma_0927.
- 1,2-diacyl-sn-glycerol 3-phosphate + CTP <=> PPi + CDP-diacylglycerol in the cytosol. CTP:phosphatidate cytidyltransferase (EC 2.7.7.41), encoded by hcb:HCBAA847_1841.
- Glycerol-3-phosphate + CDP-diacylglycerol <=> CMP + H+ + Phosphatidylglycerophosphate in the cytosol. CDPdiacylglycerol:sn-glycerol-3-phosphate 3-phosphatidyltransferase (EC 2.7.8.5), encoded by hcb:HCBAA847_0879.
- H2O + Phosphatidylethanolamine <=> H+ + Aminoethanol + 1,2-diacyl-sn-glycerol 3-phosphate in the cytosol. Phosphatidylethanolamine phosphatidohydrolase (EC 3.1.4.4), encoded by fsi:Flexsi_0525 or hmr:Hipma_0927.
- H+ + ps_BS <=> CO2 + Phosphatidylethanolamine in the cytosol. Phsophatidyl-L-serine carboxy-lyase (EC 4.1.1.65), encoded by hcb:HCBAA847_1036 or hcb:HCBAA847_0360 or lst:LSS_02669.
- H2O + Phosphatidylethanolamine <=> L-2-Lysophosphatidylethanolamine + Carboxylic acid + H+ in the cytosol. Phosphatidylethanolamine 2-acylhydrolase (EC 3.1.1.4), encoded by hbl:XJ32_07440 or hcp:HCN_1709.
- H2O + ps_BS <=> 2-Acyl-sn-glycero-3-phosphoserine + Carboxylic acid + H+ in the cytosol. Phosphatidylserine 1-acylhydrolase (EC 3.1.1.32), encoded by hbl:XJ32_07440 or hcp:HCN_1709.
- H2O + Phosphatidylethanolamine <=> L-1-Lysophosphatidylethanolamine + Carboxylic acid + H+ in the cytosol. Phosphatidylethanolamine 1-acylhydrolase (EC 3.1.1.32), encoded by hbl:XJ32_07440 or hcp:HCN_1709.
- L-Serine + Phosphatidylethanolamine => Aminoethanol + ps_BS in the cytosol. L-1-Phosphatidylethanolamine:L-Serine Phosphatidyltransferase (EC 2.7.8.29), no gene assigned.